GCA_036503815.1 (dienerlab/2026_strain_course): L-glutamate biosynthesis I
Organism: an organism or community that the file does not name
5 reactions and 9 genes.

- H2O + L-Glutamine -> NH3 + L-Glutamate in the cytosol. L-Glutamine amidohydrolase (EC 3.5.1.38, 3.5.1.1), encoded by AP027764_1_1779 or AP027764_1_2110.
- H2O + NADP + L-Glutamate <-> H+ + NH3 + NADPH + 2-Oxoglutarate in the cytosol. L-Glutamate:NADP+ oxidoreductase (deaminating) (EC 1.4.1.3, 1.4.1.4), encoded by ((AP027764_1_1349 or AP027764_1_554 or AP027764_1_881) and AP027764_1_555) or AP027764_1_2116.
- H2O + L-Asparagine -> NH3 + L-Aspartate in the cytosol. L-Asparagine amidohydrolase (EC 3.5.1.38, 3.5.1.1), encoded by AP027764_1_1779 or AP027764_1_2110.
- L-Aspartate -> NH3 + Fumarate in the cytosol. L-Aspartate ammonia-lyase (EC 4.3.1.1), encoded by AP027764_1_1779 or AP027764_1_2110 or AP027764_1_2264 or AP027764_1_4128.
- H2O + D-Glutamine -> NH3 + D-Glutamate in the cytosol. D-Glutamine amidohydrolase (EC 3.5.1.38, 3.5.1.1), encoded by AP027764_1_1779 or AP027764_1_2110.

Genes: AP027764_1_1349, AP027764_1_554, AP027764_1_881, AP027764_1_555, AP027764_1_2116, AP027764_1_1779, AP027764_1_2110, AP027764_1_2264, AP027764_1_4128